One subsystem of Bacteria_sp_5 (MetabioinfomicsLab/Sanguineti_2025_code), a genome-scale metabolic model of an organism or community that the file does not name: 13 reactions and 7 genes.

1. quinone reductase, EC 7.1.1.2, 1.6.5.3
   H+ + NADH + Menaquinone 7 => NAD + mql7  (cytosol)
   Genes: (mca_mca_bin_89263_contig_123075_4144_3569 or mca_mca_bin_89263_contig_37877_1101_16 or mca_mca_bin_89263_contig_93167_3281_2160 or mca_mca_bin_89263_contig_93167_2069_120 or mca_mca_bin_89263_contig_96491_2263_812) and mca_mca_bin_89263_contig_141469_1223_3

2. NADH:ubiquinone oxidoreductase, EC 7.1.1.2, 1.6.5.3
   H+ + NADH + Q => NAD + QH2  (cytosol)
   Genes: (mca_mca_bin_89263_contig_123075_4144_3569 or mca_mca_bin_89263_contig_37877_1101_16 or mca_mca_bin_89263_contig_93167_3398_2157 or mca_mca_bin_89263_contig_93167_2069_120 or mca_mca_bin_89263_contig_96491_2263_812) and mca_mca_bin_89263_contig_141469_1223_3

3. NADH dehydrogenase (ubiquinone-8 & 3 protons) (periplasm), EC 7.1.1.2, 1.6.5.3
   5 H+ [cytosol] + NADH [cytosol] + Ubiquinone-8 [cytosol] <=> NAD [cytosol] + 4 H+ [extracellular space] + Ubiquinol-8 [cytosol]
   Genes: (mca_mca_bin_89263_contig_123075_4144_3569 or mca_mca_bin_89263_contig_37877_1101_16 or mca_mca_bin_89263_contig_93167_3398_2157 or mca_mca_bin_89263_contig_93167_2069_120 or mca_mca_bin_89263_contig_96491_2263_812) and mca_mca_bin_89263_contig_141469_1223_3

4. dihydronicotinamide adenine dinucleotide-coenzyme Q reductase, EC 7.1.1.2, 1.6.5.3
   H+ + NADH + Ubiquinone-8 => NAD + Ubiquinol-8  (cytosol)
   Genes: (mca_mca_bin_89263_contig_123075_4144_3569 or mca_mca_bin_89263_contig_37877_1101_16 or mca_mca_bin_89263_contig_93167_3398_2157 or mca_mca_bin_89263_contig_93167_2069_120 or mca_mca_bin_89263_contig_96491_2263_812) and mca_mca_bin_89263_contig_141469_1223_3

5. Complex I dehydrogenase, EC 7.1.1.2, 1.6.5.3
   H+ + NADH + Ubiquinone-6 => NAD + Ubiquinol-6  (cytosol)
   Genes: (mca_mca_bin_89263_contig_123075_4144_3569 or mca_mca_bin_89263_contig_37877_1101_16 or mca_mca_bin_89263_contig_93167_3398_2157 or mca_mca_bin_89263_contig_93167_2069_120 or mca_mca_bin_89263_contig_96491_2263_812) and mca_mca_bin_89263_contig_141469_1223_3

6. NADH dehydrogenase (menaquinone-7 & 4 protons), EC 7.1.1.2, 1.6.5.3
   5 H+ [cytosol] + NADH [cytosol] + Menaquinone 7 [cytosol] => NAD [cytosol] + 4 H+ [extracellular space] + mql7 [cytosol]
   Genes: (mca_mca_bin_89263_contig_123075_4144_3569 or mca_mca_bin_89263_contig_37877_1101_16 or mca_mca_bin_89263_contig_93167_3398_2157 or mca_mca_bin_89263_contig_93167_2069_120 or mca_mca_bin_89263_contig_96491_2263_812) and mca_mca_bin_89263_contig_141469_1223_3

7. NADH dehydrogenase (methylmenaquinone-7 & 4 protons), EC 7.1.1.2, 1.6.5.3
   5 H+ [cytosol] + NADH [cytosol] + methylmenaquinone 7 [cytosol] <=> NAD [cytosol] + 4 H+ [extracellular space] + methymenaquinol 7 [cytosol]
   Genes: (mca_mca_bin_89263_contig_123075_4144_3569 or mca_mca_bin_89263_contig_37877_1101_16 or mca_mca_bin_89263_contig_93167_3398_2157 or mca_mca_bin_89263_contig_93167_2069_120 or mca_mca_bin_89263_contig_96491_2263_812) and mca_mca_bin_89263_contig_141469_1223_3

8. NADH dehydrogenase (menaquinone-8 & 0 protons), EC 7.1.1.2, 1.6.5.3
   H+ + NADH + Menaquinone 8 => NAD + Menaquinol 8  (cytosol)
   Genes: (mca_mca_bin_89263_contig_123075_4144_3569 or mca_mca_bin_89263_contig_37877_1101_16 or mca_mca_bin_89263_contig_93167_3398_2157 or mca_mca_bin_89263_contig_93167_2069_120 or mca_mca_bin_89263_contig_96491_2263_812) and mca_mca_bin_89263_contig_141469_1223_3

9. NADH dehydrogenase (menaquinone-8 & 3 protons) (periplasm), EC 7.1.1.2, 1.6.5.3
   NAD [cytosol] + 3 H+ [extracellular space] + Menaquinol 8 [cytosol] => 4 H+ [cytosol] + NADH [cytosol] + Menaquinone 8 [cytosol]
   Genes: (mca_mca_bin_89263_contig_123075_4144_3569 or mca_mca_bin_89263_contig_37877_1101_16 or mca_mca_bin_89263_contig_93167_3398_2157 or mca_mca_bin_89263_contig_93167_2069_120 or mca_mca_bin_89263_contig_96491_2263_812) and mca_mca_bin_89263_contig_141469_1223_3

10. NADH dehydrogenase (menaquinone-8 & 2 protons), EC 7.1.1.2, 1.6.5.3
   3 H+ [cytosol] + NADH [cytosol] + Menaquinone 8 [cytosol] => NAD [cytosol] + 2 H+ [extracellular space] + Menaquinol 8 [cytosol]
   Genes: (mca_mca_bin_89263_contig_123075_4144_3569 or mca_mca_bin_89263_contig_37877_1101_16 or mca_mca_bin_89263_contig_93167_3398_2157 or mca_mca_bin_89263_contig_93167_2069_120 or mca_mca_bin_89263_contig_96491_2263_812) and mca_mca_bin_89263_contig_141469_1223_3

11. NADH dehydrogenase (demethylmenaquinone-8 & 3 protons) (periplasm), EC 7.1.1.2, 1.6.5.3
   NAD [cytosol] + 3 H+ [extracellular space] + 2-Demethylmenaquinol 8 [cytosol] => 4 H+ [cytosol] + NADH [cytosol] + 2-Demethylmenaquinone 8 [cytosol]
   Genes: (mca_mca_bin_89263_contig_123075_4144_3569 or mca_mca_bin_89263_contig_37877_1101_16 or mca_mca_bin_89263_contig_93167_3398_2157 or mca_mca_bin_89263_contig_93167_2069_120 or mca_mca_bin_89263_contig_96491_2263_812) and mca_mca_bin_89263_contig_141469_1223_3

12. quinone reductase, EC 7.1.1.2, 1.6.5.3
   H+ + NADH + 2-Demethylmenaquinone 8 => NAD + 2-Demethylmenaquinol 8  (cytosol)
   Genes: (mca_mca_bin_89263_contig_123075_4144_3569 or mca_mca_bin_89263_contig_37877_1101_16 or mca_mca_bin_89263_contig_93167_3281_2160 or mca_mca_bin_89263_contig_93167_2069_120 or mca_mca_bin_89263_contig_96491_2263_812) and mca_mca_bin_89263_contig_141469_1223_3

13. NADH dehydrogenase (demethylmenaquinone-8 & 2.8 protons), EC 7.1.1.2, 1.6.5.3
   3.8 H+ [cytosol] + NADH [cytosol] + 2-Demethylmenaquinone 8 [cytosol] => NAD [cytosol] + 2.8 H+ [extracellular space] + 2-Demethylmenaquinol 8 [cytosol]
   Genes: (mca_mca_bin_89263_contig_123075_4144_3569 or mca_mca_bin_89263_contig_37877_1101_16 or mca_mca_bin_89263_contig_93167_3398_2157 or mca_mca_bin_89263_contig_93167_2069_120 or mca_mca_bin_89263_contig_96491_2263_812) and mca_mca_bin_89263_contig_141469_1223_3

Subsystem: seed.pwy258